571933.10 (emmamglass/ProbioticsAndWomensHealth): Alanine, aspartate and glutamate metabolism
Organism: Piscibacillus halophilus
20 reactions and 29 genes.
The model file names no subsystems; reactions are grouped by the subsystem or pathway that their identifiers have in BiGG, VMH, KEGG or MetaCyc, so a group may be only a fragment of its pathway.
The model names genes by KEGG entries, such as bdz:DOM22_14090. These are probably homologs, not this organism's own genes.

1. (S)-1-Pyrroline-5-Carboxylate:Nadp+ Oxidoreductase, EC 1.5.1.12
   1-Pyrroline-5-carboxylate + 2 H2O + NADP <-> NADPH + L-Glutamate + H+  (cytosol)
   Genes: bdz:DOM22_14090 or hmn:HM131_17790

2. GOGAT, EC 1.4.1.13
   NADP + 2 L-Glutamate <-> NADPH + 2-Oxoglutarate + L-Glutamine + H+  (cytosol)
   Genes: dori:FH5T_11755 or vim:GWK91_09755 or vim:GWK91_09750

3. Glutamate Dehydrogenase 2, EC 1.4.1.3, 1.4.1.4
   H2O + NADP + L-Glutamate <-> NADPH + NH3 + 2-Oxoglutarate + H+  (cytosol)
   Genes: dori:FH5T_11755 or vim:GWK91_09755 or vim:GWK91_09750

4. Gaba Transaminase, EC 2.6.1.19
   2-Oxoglutarate + GABA <-> L-Glutamate + 4-Oxobutanoate  (cytosol)
   Genes: baco:OXB_3541

5. 1-Pyrroline-5-Carboxylate Dehydrogenase, EC 1.5.1.12
   2 H2O + NAD + 1-Pyrroline-5-carboxylate <-> NADH + L-Glutamate + H+  (cytosol)
   Genes: bdz:DOM22_14090 or hmn:HM131_17790

6. Glutamate-Ammonia Ligase, EC 6.3.1.2
   ATP + NH3 + L-Glutamate -> ADP + Phosphate + L-Glutamine + H+  (cytosol)
   Genes: pof:GS400_09665

7. GLUN, EC 3.5.1.2, 3.5.1.38, 6.3.5.4
   H2O + L-Glutamine -> NH3 + L-Glutamate  (cytosol)
   Genes: pof:GS400_08840 or vim:GWK91_03845 or hht:F506_08165 or nae:BHE16_10100 or pof:GS400_08835 or haxi:HAALTHF_04080n

8. 2-oxoglutarate-glutamate aminotransferase, EC 2.6.1.1
   2-Oxoglutarate + L-Aspartate <-> L-Glutamate + Oxaloacetate  (cytosol)
   Genes: vim:GWK91_06165

9. L-Glutamate:NAD+ oxidoreductase (deaminating), EC 1.4.1.2, 1.4.1.3, 1.4.1.4
   H2O + NAD + L-Glutamate <-> NADH + NH3 + 2-Oxoglutarate + H+  (cytosol)
   Genes: pof:GS400_11090

10. Glucosamine--Fructose-6-Phosphate Aminotransferase (Isomerizing), EC 2.6.1.16
   L-Glutamine + D-fructose-6-phosphate <-> L-Glutamate + D-Glucosamine phosphate  (cytosol)
   Genes: hli:HLI_10560

11. AS, EC 6.3.5.4
   H2O + ATP + L-Aspartate + L-Glutamine -> PPi + AMP + L-Glutamate + 2 H+ + L-Asparagine  (cytosol)
   Genes: vil:CFK37_19120 or vim:GWK91_09070

12. ASNN, EC 3.5.1.1, 3.5.1.38
   L-Asparagine + H2O -> NH3 + L-Aspartate  (cytosol)
   Genes: hht:F506_08165 or gst:HW35_03460 or lec:LGMK_02530

13. L-Aspartate ammonia-lyase, EC 3.5.1.38, 4.3.1.1
   L-Aspartate <-> NH3 + Fumarate  (cytosol)
   Genes: caby:Cabys_2095

14. 2-(Nomega-L-arginino)succinate arginine-lyase (fumarate-forming), EC 4.3.2.1
   L-Argininosuccinate <-> L-Arginine + Fumarate  (cytosol)
   Genes: grc:GI584_07065 or bco:Bcell_4197

15. L-ASPARTATE-OXIDASE-RXN, EC 1.4.3.16, 1.4.3.2
   H2O + O2 + L-Aspartate -> NH3 + H2O2 + Oxaloacetate  (cytosol)
   Genes: bmet:BMMGA3_12455

16. ARGSS, EC 6.3.4.5
   ATP + L-Aspartate + Citrulline -> L-Argininosuccinate + PPi + AMP + 2 H+  (cytosol)
   Genes: bco:Bcell_4198

17. Aspartate Racemase, EC 5.1.1.13
   L-Aspartate <-> D-Aspartate  (cytosol)
   Genes: vpn:A21D_01596

18. Succinate-Semialdehyde Dehydrogenase (Nad(P)+), EC 1.2.1.16, 1.2.1.79
   4-Oxobutanoate + H2O + NADP <-> Succinate + NADPH + 2 H+  (cytosol)
   Genes: vim:GWK91_11905 or btk:BT9727_2073

19. Succinate-semialdehyde dehydrogenase, EC 1.2.1.16, 1.2.1.24
   H2O + NAD + 4-Oxobutanoate <-> NADH + Succinate + 2 H+  (cytosol)
   Genes: vim:GWK91_11905 or btk:BT9727_2073

20. L-Alanine:NAD+ oxidoreductase (deaminating), EC 1.4.1.1
   H2O + NAD + L-Alanine <-> NADH + NH3 + Pyruvate + H+  (cytosol)
   Genes: hhd:HBHAL_3781